Thiamine metabolism - Chlamydia trachomatis D-LC
KEGG pathway ctf00730
Organism: Chlamydia trachomatis D-LC (Prokaryotes > Bacteria > Chlamydiota > Chlamydia)
The steps and any description are KEGG's general ones. This genome's genes are matched to them by orthology.
Class: Metabolism > Metabolism of cofactors and vitamins

[Reactions]
  Thiamin diphosphate => Thiamin triphosphate. Thiamin diphosphate + ADP <=> Thiamin triphosphate + AMP (R11319, EC 2.7.4.3). Catalysed by adenylate kinase: adk (CTDLC_0128).
  D-Glyceraldehyde 3-phosphate + Pyruvate => 1-Deoxy-D-xylulose 5-phosphate. Pyruvate + D-Glyceraldehyde 3-phosphate <=> 1-Deoxy-D-xylulose 5-phosphate + CO2 (R05636, EC 2.2.1.7). Catalysed by 1-deoxy-D-xylulose-5-phosphate synthase: dxs (CTDLC_0331).
  [Enzyme]-cysteine + L-Cysteine => [Enzyme]-S-sulfanylcysteine. [Enzyme]-cysteine + L-Cysteine <=> [Enzyme]-S-sulfanylcysteine + L-Alanine (R07460, EC 2.8.1.7). Catalysed by cysteine desulfurase: nifS (CTDLC_0258), nifS (CTDLC_0721).
